Retinol metabolism in Prochlorococcus marinus subsp. pastoris (strain CCMP1986 / MED4)
Subsystem of Path2Models BMID000000141207, a genome-scale metabolic model of Prochlorococcus marinus subsp. pastoris (strain CCMP1986 / MED4). It holds 2 reactions and 1 gene.
The model assigns no subsystems; reactions are grouped by the KEGG pathway of their KEGG reaction, so a group may be only a fragment of its pathway. Arrows are two-way because the pipeline did not curate directions.

- H(+) + NADH(2-) + retinal <-> all-trans-retinol + NAD(+) in the intracellular. retinol:NAD+ oxidoreductase (EC 1.1.1.1, 1.1.1.105), encoded by PMM1234.
- H(+) + retinal + NADPH <-> all-trans-retinol + NADP(+) in the intracellular. retinol: NADP+ oxidoreductase (EC 1.1.1.-, 1.1.1.105, 1.1.1.300), encoded by PMM1234.